NAD metabolism in Escherichia coli 179550
Subsystem of AGORA2 Escherichia coli 179550, a genome-scale metabolic model of Escherichia coli 179550, version 2.01. It holds 22 reactions and 27 genes.

- L-aspartate + H2O + O2 -> Hydrogen peroxide + Ammonium + Oxaloacetate in the cytosol. L-aspartate oxidase (EC 1.4.3.16), encoded by EC179550_RS16005 or WP_001094498.1.
- L-aspartate + Fumarate -> H+ + Iminoaspartate + Succinate in the cytosol. L-aspartate oxidase (EC 1.4.3.16), no gene assigned.
- Dihydroxyacetone phosphate + Iminoaspartate -> 2 H2O + phosphate + quinolinate(2-) in the cytosol. quinolinate synthase (EC 4.1.99.-), encoded by 1116109.3.1086.peg.
- 2 H+ + 5-Phospho-alpha-D-ribose 1-diphosphate + quinolinate(2-) -> CO2 + Nicotinate D-ribonucleotide + Diphosphate in the cytosol. Nicotinate-Nucleotide Diphosphorylase (Carboxylating) (EC 2.4.2.19), encoded by 1116109.3.479.peg.
- ATP + H+ + Nicotinate D-ribonucleotide -> Deamino-NAD+ + Diphosphate in the cytosol. Nicotinate-Nucleotide Adenylyltransferase (EC 2.7.7.1, 2.7.7.18), encoded by 1116109.3.990_4.peg.
- ATP + Deamino-NAD+ + Ammonium -> AMP + H+ + NAD+ + Diphosphate in the cytosol. NAD synthase (nh3) (EC 6.3.1.5, 6.3.5.1), encoded by 1116109.3.2192.peg.
- ATP + Deamino-NAD+ + L-glutamine + H2O -> AMP + L-glutamate + H+ + NAD+ + Diphosphate in the cytosol. NAD Synthase (Glutamine-Hydrolysing) (EC 6.3.5.1), encoded by WP_001388183.1.
- Deamino-NAD+ + H2O <-> AMP + 2 H+ + Nicotinate D-ribonucleotide in the cytosol. Deamino-NAD+ Nucleotidohydrolase (EC 3.6.1.9), encoded by WP_001388735.1.
- 5,6-Dimethylbenzimidazole + Nicotinate D-ribonucleotide -> N1-(5-Phospho-alpha-D-ribosyl)-5,6-dimethylbenzimidazole + H+ + Nicotinate in the cytosol. Nicotinate-nucleotide dimethylbenzimidazole phosphoribosyltransferase (EC 2.4.2.21), encoded by EC179550_RS13045 or WP_001193773.1.
- H+ + Nicotinate + 5-Phospho-alpha-D-ribose 1-diphosphate -> Nicotinate D-ribonucleotide + Diphosphate in the cytosol. NAPRTase (EC 2.4.2.11), encoded by WP_001297200.1 or EC179550_RS07280.
- H2O + Nicotinate D-ribonucleotide -> Nicotinate D-ribonucleoside + phosphate in the cytosol. Nicotinate D-Ribonucleotide Phosphohydrolase (EC 3.1.3.-, 3.1.3.5), encoded by EC179550_RS04765.
- H+ + Nicotinate + alpha-D-Ribose 1-phosphate <-> Nicotinate D-ribonucleoside + phosphate in the cytosol. nucleotide phosphatase (EC 2.4.2.1), encoded by EC179550_RS26090 or WP_000224877.1.
- L-aspartate + O2 -> Hydrogen peroxide + H+ + Iminoaspartate in the cytosol. L-aspartate oxidase (EC 1.4.3.16), encoded by 1116109.3.3013.peg.
- H2O + NAD+ -> AMP + 2 H+ + NMN in the cytosol. NAD diphosphatase (EC 3.6.1.22, 3.6.1.9), encoded by WP_001388735.1.
- ATP + H+ + NMN -> NAD+ + Diphosphate in the cytosol. nicotinamide-nucleotide adenylyltransferase (EC 2.7.7.1, 2.7.7.18), encoded by EC179550_RS26120 or EC179550_RS05480.
- ADP + H+ + NMN -> ATP + N-Ribosylnicotinamide in the cytosol. NMN phosphatase (EC 3.1.3.2), encoded by EC179550_RS26120 or EC179550_RS02425.
- phosphate + N-Ribosylnicotinamide <-> H+ + Nicotinamide + alpha-D-Ribose 1-phosphate in the cytosol. Purine-Nucleoside Phosphorylase (EC 2.4.2.-, 2.4.2.1), encoded by EC179550_RS26090 or WP_000224877.1.
- H2O + Nicotinamide -> Nicotinate + Ammonium in the cytosol. nicotinamidase (EC 3.5.1.19), encoded by EC179550_RS11915.
- ATP + NAD+ -> ADP + H+ + NADP+ in the cytosol. NAD Kinase (EC 2.7.1.23), encoded by EC179550_RS16205.
- dTTP + NAD+ -> dTDP + H+ + NADP+ in the cytosol. NAD kinase (dTTP) (EC 2.7.1.23), encoded by EC179550_RS16205.
- H2O + NADP+ -> NAD+ + phosphate in the cytosol. NADP phosphatase (EC 3.1.3.-, 3.1.3.1, 3.1.3.2), encoded by WP_001388000.1.
- NAD+ + NADPH <-> NADH + NADP+ in the cytosol. NAD(P) transhydrogenase (B-specific) (EC 1.6.1.1), encoded by (EC179550_RS23820 or WP_001120810.1) or EC179550_RS11050 or (WP_000014033.1 or EC179550_RS11045).

Genes: EC179550_RS16005, WP_001094498.1, 1116109.3.3013.peg, WP_001388735.1, EC179550_RS16205, WP_001388000.1, 1116109.3.2192.peg, WP_001388183.1, WP_001297200.1, EC179550_RS07280, EC179550_RS26120, EC179550_RS05480, EC179550_RS02425, EC179550_RS11915, 1116109.3.990_4.peg, EC179550_RS13045, WP_001193773.1, 1116109.3.479.peg, EC179550_RS26090, WP_000224877.1, EC179550_RS04765, 1116109.3.1086.peg, EC179550_RS23820, WP_001120810.1, EC179550_RS11050, WP_000014033.1, EC179550_RS11045